One subsystem of pro_ana (SBRG/MetPath), a genome-scale metabolic model of Escherichia coli str. K-12 substr. MG1655: 134 reactions and 53 genes.

- Acetoacetyl-ACP + H+ + NADPH ⇌ (3R)-3-Hydroxyacyl-[acyl-carrier protein] + NADP+ in the cytosol. 3-oxoacyl-[acyl-carrier-protein] reductase (n-C4:0) (EC 1.1.1.100), encoded by fabG.
- (3R)-3-Hydroxyacyl-[acyl-carrier protein] → But-2-enoyl-[acyl-carrier protein] + H2O in the cytosol. 3-hydroxyacyl-[acyl-carrier-protein] dehydratase (n-C4:0) (EC 4.2.1.58), encoded by fabA or fabZ.
- But-2-enoyl-[acyl-carrier protein] + H+ + NADH → Butyryl-ACP (n-C4:0ACP) + NAD+ in the cytosol. Enoyl-[acyl-carrier-protein] reductase (NADH) (n-C4:0) (EC 2.3.1.-), encoded by fabI.
- Butyryl-ACP (n-C4:0ACP) + H+ + Malonyl-[acyl-carrier protein] → 3-Oxohexanoyl-[acyl-carrier protein] + Acyl carrier protein + CO2 in the cytosol. 3-oxoacyl-[acyl-carrier-protein] synthase (n-C6:0) (EC 2.3.1.86), encoded by fabF or fabB.
- 3-Oxohexanoyl-[acyl-carrier protein] + H+ + NADPH ⇌ (R)-3-Hydroxyhexanoyl-[acyl-carrier protein] + NADP+ in the cytosol. 3-oxoacyl-[acyl-carrier-protein] reductase (n-C6:0) (EC 1.1.1.100, 2.3.1.-, 2.3.1.85), encoded by fabG.
- (R)-3-Hydroxyhexanoyl-[acyl-carrier protein] → H2O + Trans-Hex-2-enoyl-[acyl-carrier protein] in the cytosol. 3-hydroxyacyl-[acyl-carrier-protein] dehydratase (n-C6:0) (EC 2.3.1.-, 2.3.1.85, 2.3.1.86), encoded by fabA or fabZ.
- H+ + NADH + Trans-Hex-2-enoyl-[acyl-carrier protein] → Hexanoyl-ACP (n-C6:0ACP) + NAD+ in the cytosol. Enoyl-[acyl-carrier-protein] reductase (NADH) (n-C6:0) (EC 2.3.1.-), encoded by fabI.
- H+ + Hexanoyl-ACP (n-C6:0ACP) + Malonyl-[acyl-carrier protein] → 3-Oxooctanoyl-[acyl-carrier protein] + Acyl carrier protein + CO2 in the cytosol. 3-oxoacyl-[acyl-carrier-protein] synthase (n-C8:0) (EC 2.3.1.86), encoded by fabB or fabF.
- 3-Oxooctanoyl-[acyl-carrier protein] + H+ + NADPH ⇌ (R)-3-Hydroxyoctanoyl-[acyl-carrier protein] + NADP+ in the cytosol. 3-oxoacyl-[acyl-carrier-protein] reductase (n-C8:0) (EC 1.1.1.100, 2.3.1.-, 2.3.1.85), encoded by fabG.
- (R)-3-Hydroxyoctanoyl-[acyl-carrier protein] → H2O + Trans-Oct-2-enoyl-[acyl-carrier protein] in the cytosol. 3-hydroxyacyl-[acyl-carrier-protein] dehydratase (n-C8:0) (EC 2.3.1.-, 2.3.1.85, 2.3.1.86), encoded by fabA or fabZ.
- H+ + NADH + Trans-Oct-2-enoyl-[acyl-carrier protein] → NAD+ + Octanoyl-ACP (n-C8:0ACP) in the cytosol. Enoyl-[acyl-carrier-protein] reductase (NADH) (n-C8:0) (EC 2.3.1.-), encoded by fabI.
- H+ + Malonyl-[acyl-carrier protein] + Octanoyl-ACP (n-C8:0ACP) → 3-Oxodecanoyl-[acyl-carrier protein] + Acyl carrier protein + CO2 in the cytosol. 3-oxoacyl-[acyl-carrier-protein] synthase (n-C10:0) (EC 2.3.1.86), encoded by fabB or fabF.
- 3-Oxodecanoyl-[acyl-carrier protein] + H+ + NADPH ⇌ (R)-3-Hydroxydecanoyl-[acyl-carrier protein] + NADP+ in the cytosol. 3-oxoacyl-[acyl-carrier-protein] reductase (n-C10:0) (EC 1.1.1.100, 2.3.1.-, 2.3.1.85), encoded by fabG.
- (R)-3-Hydroxydecanoyl-[acyl-carrier protein] → H2O + Trans-Dec-2-enoyl-[acyl-carrier protein] in the cytosol. 3-hydroxyacyl-[acyl-carrier-protein] dehydratase (n-C10:0) (EC 2.3.1.-, 2.3.1.85, 2.3.1.86), encoded by fabA or fabZ.
- H+ + NADH + Trans-Dec-2-enoyl-[acyl-carrier protein] → Decanoyl-ACP (n-C10:0ACP) + NAD+ in the cytosol. Enoyl-[acyl-carrier-protein] reductase (NADH) (n-C10:0) (EC 2.3.1.-), encoded by fabI.
- Decanoyl-ACP (n-C10:0ACP) + H+ + Malonyl-[acyl-carrier protein] → 3-Oxododecanoyl-[acyl-carrier protein] + Acyl carrier protein + CO2 in the cytosol. 3-oxoacyl-[acyl-carrier-protein] synthase (n-C12:0) (EC 2.3.1.86), encoded by fabF or fabB.
- 3-Oxododecanoyl-[acyl-carrier protein] + H+ + NADPH ⇌ (R)-3-Hydroxydodecanoyl-[acyl-carrier protein] + NADP+ in the cytosol. 3-oxoacyl-[acyl-carrier-protein] reductase (n-C12:0) (EC 1.1.1.100, 2.3.1.-, 2.3.1.85), encoded by fabG.
- (R)-3-Hydroxydodecanoyl-[acyl-carrier protein] → H2O + Trans-Dodec-2-enoyl-[acyl-carrier protein] in the cytosol. 3-hydroxyacyl-[acyl-carrier-protein] dehydratase (n-C12:0) (EC 2.3.1.-, 2.3.1.85, 2.3.1.86), encoded by fabZ or fabA.
- H+ + NADH + Trans-Dodec-2-enoyl-[acyl-carrier protein] → Dodecanoyl-ACP (n-C12:0ACP) + NAD+ in the cytosol. Enoyl-[acyl-carrier-protein] reductase (NADH) (n-C12:0) (EC 2.3.1.-), encoded by fabI.
- Dodecanoyl-ACP (n-C12:0ACP) + H+ + Malonyl-[acyl-carrier protein] → 3-Oxotetradecanoyl-[acyl-carrier protein] + Acyl carrier protein + CO2 in the cytosol. 3-oxoacyl-[acyl-carrier-protein] synthase (n-C14:0) (EC 2.3.1.86), encoded by fabB or fabF.
- 3-Oxotetradecanoyl-[acyl-carrier protein] + H+ + NADPH ⇌ (R)-3-Hydroxytetradecanoyl-[acyl-carrier protein] + NADP+ in the cytosol. 3-oxoacyl-[acyl-carrier-protein] reductase (n-C14:0) (EC 1.1.1.100, 2.3.1.-, 2.3.1.85), encoded by fabG.
- (R)-3-Hydroxytetradecanoyl-[acyl-carrier protein] → H2O + Trans-Tetradec-2-enoyl-[acyl-carrier protein] in the cytosol. 3-hydroxyacyl-[acyl-carrier-protein] dehydratase (n-C14:0) (EC 2.3.1.-, 2.3.1.85, 2.3.1.86), encoded by fabA or fabZ.
- H+ + NADH + Trans-Tetradec-2-enoyl-[acyl-carrier protein] → Myristoyl-ACP (n-C14:0ACP) + NAD+ in the cytosol. Enoyl-[acyl-carrier-protein] reductase (NADH) (n-C14:0) (EC 2.3.1.-), encoded by fabI.
- H+ + Malonyl-[acyl-carrier protein] + Myristoyl-ACP (n-C14:0ACP) → 3-Oxohexadecanoyl-[acyl-carrier protein] + Acyl carrier protein + CO2 in the cytosol. 3-oxoacyl-[acyl-carrier-protein] synthase (n-C16:0) (EC 2.3.1.86), encoded by fabB or fabF.
- 3-Oxohexadecanoyl-[acyl-carrier protein] + H+ + NADPH ⇌ R-3-hydroxypalmitoyl-[acyl-carrier protein] + NADP+ in the cytosol. 3-oxoacyl-[acyl-carrier-protein] reductase (n-C16:0) (EC 1.1.1.100, 2.3.1.-, 2.3.1.85), encoded by fabG.
- R-3-hydroxypalmitoyl-[acyl-carrier protein] → H2O + Trans-Hexadec-2-enoyl-[acyl-carrier protein] in the cytosol. 3-hydroxyacyl-[acyl-carrier-protein] dehydratase (n-C16:0) (EC 2.3.1.-, 2.3.1.85, 2.3.1.86), encoded by fabA or fabZ.
- H+ + NADH + Trans-Hexadec-2-enoyl-[acyl-carrier protein] → NAD+ + Palmitoyl-ACP (n-C16:0ACP) in the cytosol. Enoyl-[acyl-carrier-protein] reductase (NADH) (n-C16:0) (EC 1.3.1.9), encoded by fabI.
- H+ + Malonyl-[acyl-carrier protein] + Palmitoyl-ACP (n-C16:0ACP) → 3-Oxooctadecanoyl-[acyl-carrier protein] + Acyl carrier protein + CO2 in the cytosol. 3-oxoacyl-[acyl-carrier-protein] synthase (n-C18:0) (EC 2.3.1.41), encoded by fabF or fabB.
- 3-Oxooctadecanoyl-[acyl-carrier protein] + H+ + NADPH ⇌ (R)-3-Hydroxyoctadecanoyl-[acyl-carrier protein] + NADP+ in the cytosol. 3-oxoacyl-[acyl-carrier-protein] reductase (n-C18:0) (EC 1.1.1.100), encoded by fabG.
- (R)-3-Hydroxyoctadecanoyl-[acyl-carrier protein] → H2O + Trans-octadec-2-enoyl-[acyl-carrier protein] in the cytosol. 3-hydroxyacyl-[acyl-carrier-protein] dehydratase (n-C18:0) (EC 2.3.1.-, 4.2.1.-, 4.2.1.61), encoded by fabA or fabZ.
- H+ + NADH + Trans-octadec-2-enoyl-[acyl-carrier protein] → NAD+ + Octadecanoyl-ACP (n-C18:0ACP) in the cytosol. Enoyl-[acyl-carrier-protein] reductase (NADH) (n-C18:0) (EC 1.3.1.9), encoded by fabI.
- H+ + NADPH + Trans-octadec-2-enoyl-[acyl-carrier protein] → NADP+ + Octadecanoyl-ACP (n-C18:0ACP) in the cytosol. Enoyl-[acyl-carrier-protein] reductase (NADPH) (n-C18:0) (EC 1.3.1.10), encoded by fabI.
- Acyl carrier protein + ATP + Tetradecanoate (n-C14:0) → AMP + Myristoyl-ACP (n-C14:0ACP) + Diphosphate in the cytosol. Acyl-[acyl-carrier-protein] synthetase (n-C14:0) (EC 6.2.1.20), encoded by aas and acpP.
- H2O + Myristoyl-ACP (n-C14:0ACP) → Acyl carrier protein + H+ + Tetradecanoate (n-C14:0) in the cytosol. Fatty-acyl-ACP hydrolase (EC 3.1.2.14), encoded by acpH.
- Acyl carrier protein + ATP + Tetradecenoate (n-C14:1) → AMP + Diphosphate + Cis-tetradec-7-enoyl-[acyl-carrier protein] (n-C14:1) in the cytosol. Acyl-[acyl-carrier-protein] synthetase  (n-C14:1) (EC 6.2.1.20), encoded by aas and acpP.
- H+ + Malonyl-[acyl-carrier protein] + Cis-tetradec-7-enoyl-[acyl-carrier protein] (n-C14:1) → 3-oxo-cis-palm-9-eoyl-[acyl-carrier protein] + Acyl carrier protein + CO2 in the cytosol. 3-oxoacyl-[acyl-carrier-protein] synthase (n-C16:1) (EC 2.3.1.41), encoded by fabB.
- 3-oxo-cis-palm-9-eoyl-[acyl-carrier protein] + H+ + NADPH → (R)-3-hydroxy-cis-palm-9-eoyl-[acyl-carrier protein] + NADP+ in the cytosol. 3-oxoacyl-[acyl-carrier-protein] reductase (n-C16:1) (EC 1.1.1.100), encoded by fabG.
- (R)-3-hydroxy-cis-palm-9-eoyl-[acyl-carrier protein] → H2O + Trans-3-cis-9-palmitoleoyl-[acyl-carrier protein] in the cytosol. 3-hydroxyacyl-[acyl-carrier-protein] dehydratase (n-C16:1) (EC 4.2.1.61), encoded by fabZ or fabA.
- H+ + NADH + Trans-3-cis-9-palmitoleoyl-[acyl-carrier protein] → Cis-hexadec-9-enoyl-[acyl-carrier protein] (n-C16:1) + NAD+ in the cytosol. Enoyl-[acyl-carrier-protein] reductase (NADH) (n-C16:1) (EC 1.3.1.9), encoded by fabI.
- H+ + Cis-hexadec-9-enoyl-[acyl-carrier protein] (n-C16:1) + Malonyl-[acyl-carrier protein] → 3-oxo-cis-vacc-11-enoyl-[acyl-carrier protein] + Acyl carrier protein + CO2 in the cytosol. 3-oxoacyl-[acyl-carrier-protein] synthase (n-C18:1) (EC 2.3.1.179), encoded by fabF.
- 3-oxo-cis-vacc-11-enoyl-[acyl-carrier protein] + H+ + NADPH → (R)-3-hydroxy-cis-vacc-11-enoyl-[acyl-carrier protein] + NADP+ in the cytosol. 3-oxoacyl-[acyl-carrier-protein] reductase (n-C18:1) (EC 1.1.1.100), encoded by fabG.
- (R)-3-hydroxy-cis-vacc-11-enoyl-[acyl-carrier protein] → H2O + Trans-3-cis-11-vacceoyl-[acyl-carrier protein] in the cytosol. 3-hydroxyacyl-[acyl-carrier-protein] dehydratase (n-C18:1) (EC 4.2.1.61), encoded by fabA or fabZ.
- H+ + NADH + Trans-3-cis-11-vacceoyl-[acyl-carrier protein] → NAD+ + Cis-octadec-11-enoyl-[acyl-carrier protein] (n-C18:1) in the cytosol. Enoyl-[acyl-carrier-protein] reductase (NADH) (n-C18:1) (EC 1.3.1.9), encoded by fabI.
- H+ + NADPH + Trans-3-cis-11-vacceoyl-[acyl-carrier protein] → NADP+ + Cis-octadec-11-enoyl-[acyl-carrier protein] (n-C18:1) in the cytosol. Enoyl-[acyl-carrier-protein] reductase (NADPH) (n-C18:1) (EC 1.3.1.10), encoded by fabI.
- Acyl carrier protein + ATP + Hexadecanoate (n-C16:0) → AMP + Palmitoyl-ACP (n-C16:0ACP) + Diphosphate in the cytosol. Acyl-[acyl-carrier-protein] synthetase  (n-C16:0) (EC 6.2.1.20), encoded by aas and acpP.
- H2O + Palmitoyl-ACP (n-C16:0ACP) → Acyl carrier protein + H+ + Hexadecanoate (n-C16:0) in the cytosol. Fatty-acyl-ACP hydrolase (EC 3.1.2.14), encoded by acpH.
- Acyl carrier protein + ATP + Hexadecenoate (n-C16:1) → AMP + Cis-hexadec-9-enoyl-[acyl-carrier protein] (n-C16:1) + Diphosphate in the cytosol. Acyl-[acyl-carrier-protein] synthetase  (n-C16:1), encoded by aas and acpP.
- H2O + Cis-hexadec-9-enoyl-[acyl-carrier protein] (n-C16:1) → Acyl carrier protein + H+ + Hexadecenoate (n-C16:1) in the cytosol. Fatty-acyl-ACP hydrolase (EC 3.1.2.14), encoded by acpH.
- Acyl carrier protein + ATP + Octadecenoate (n-C18:1) → AMP + Cis-octadec-11-enoyl-[acyl-carrier protein] (n-C18:1) + Diphosphate in the cytosol. Acyl-[acyl-carrier-protein] synthetase  (n-C18:1), encoded by aas and acpP.
- Acyl carrier protein + ATP + Octadecanoate (n-C18:0) → AMP + Octadecanoyl-ACP (n-C18:0ACP) + Diphosphate in the cytosol. Acyl-[acyl-carrier-protein] synthetase  (n-C18:0) (EC 6.2.1.20), encoded by aas and acpP.
- Acyl carrier protein + ATP + Dodecanoate (n-C12:0) → AMP + Dodecanoyl-ACP (n-C12:0ACP) + Diphosphate in the cytosol. Acyl-[acyl-carrier-protein] synthetase  (n-C12:0) (EC 6.2.1.), encoded by aas and acpP.
- Dodecanoyl-ACP (n-C12:0ACP) + H2O → Acyl carrier protein + Dodecanoate (n-C12:0) + H+ in the cytosol. Fatty-acyl-ACP hydrolase (EC 3.1.2.21), encoded by acpH.
- Acyl carrier protein + ATP + Decanoate (n-C10:0) → AMP + Decanoyl-ACP (n-C10:0ACP) + Diphosphate in the cytosol. Acyl-[acyl-carrier-protein] synthetase  (n-C10:0) (EC 6.2.1.20), encoded by aas and acpP.
- Decanoyl-ACP (n-C10:0ACP) + H2O → Acyl carrier protein + Decanoate (n-C10:0) + H+ in the cytosol. Fatty-acyl-ACP hydrolase (EC 3.1.2.21), encoded by acpH.
- Acyl carrier protein + ATP + Octanoate (n-C8:0) → AMP + Octanoyl-ACP (n-C8:0ACP) + Diphosphate in the cytosol. Acyl-[acyl-carrier-protein] synthetase  (n-C8:0) (EC 6.2.1.), encoded by aas and acpP.
- H2O + Octanoyl-ACP (n-C8:0ACP) → Acyl carrier protein + H+ + Octanoate (n-C8:0) in the cytosol. Fatty-acyl-ACP hydrolase (EC 3.1.2.21), encoded by acpH.
- H+ + NADPH + Trans-3-cis-9-palmitoleoyl-[acyl-carrier protein] → Cis-hexadec-9-enoyl-[acyl-carrier protein] (n-C16:1) + NADP+ in the cytosol. Enoyl-[acyl-carrier-protein] reductase (NADPH) (n-C16:1) (EC 1.3.1.10), encoded by fabI.
- H2O + Cis-tetradec-7-enoyl-[acyl-carrier protein] (n-C14:1) → Acyl carrier protein + H+ + Tetradecenoate (n-C14:1) in the cytosol. Fatty-acyl-ACP hydrolase (EC 3.1.2.14), encoded by acpH.
- H+ + NADPH + Trans-Hexadec-2-enoyl-[acyl-carrier protein] → NADP+ + Palmitoyl-ACP (n-C16:0ACP) in the cytosol. Enoyl-[acyl-carrier-protein] reductase (NADPH) (n-C16:0) (EC 1.3.1.10), encoded by fabI.
- H+ + NADPH + Trans-Tetradec-2-enoyl-[acyl-carrier protein] → Myristoyl-ACP (n-C14:0ACP) + NADP+ in the cytosol. Enoyl-[acyl-carrier-protein] reductase (NADPH) (n-C14:0) (EC 2.3.1.86), encoded by fabI.
- H+ + NADPH + Trans-Dodec-2-enoyl-[acyl-carrier protein] → Dodecanoyl-ACP (n-C12:0ACP) + NADP+ in the cytosol. Enoyl-[acyl-carrier-protein] reductase (NADPH) (n-C12:0) (EC 2.3.1.86), encoded by fabI.
- H+ + NADPH + Trans-Dec-2-enoyl-[acyl-carrier protein] → Decanoyl-ACP (n-C10:0ACP) + NADP+ in the cytosol. Enoyl-[acyl-carrier-protein] reductase (NADPH) (n-C10:0) (EC 2.3.1.86), encoded by fabI.
- Trans-Dec-2-enoyl-[acyl-carrier protein] ⇌ Cis-dec-3-enoyl-[acyl-carrier protein] (n-C10:1) in the cytosol. Trans-2-decenoyl-ACP isomerase, encoded by fabA.
- Cis-dec-3-enoyl-[acyl-carrier protein] (n-C10:1) + H+ + Malonyl-[acyl-carrier protein] → 3-oxo-cis-dodec-5-enoyl-[acyl-carrier protein] + Acyl carrier protein + CO2 in the cytosol. 3-oxoacyl-[acyl-carrier-protein] synthase (n-C12:1) (EC 2.3.1.41), encoded by fabB.
- 3-oxo-cis-dodec-5-enoyl-[acyl-carrier protein] + H+ + NADPH → (R)-3-hydroxy-cis-dodec-5-enoyl-[acyl-carrier protein] + NADP+ in the cytosol. 3-oxoacyl-[acyl-carrier-protein] reductase (n-C12:1) (EC 1.1.1.100), encoded by fabG.
- (R)-3-hydroxy-cis-dodec-5-enoyl-[acyl-carrier protein] → H2O + Trans-3-cis-5-dodecenoyl-[acyl-carrier protein] in the cytosol. 3-hydroxyacyl-[acyl-carrier-protein] dehydratase (n-C12:1) (EC 4.2.1.61), encoded by fabZ or fabA.
- H+ + NADH + Trans-3-cis-5-dodecenoyl-[acyl-carrier protein] → Cis-dodec-5-enoyl-[acyl-carrier protein] (n-C12:1) + NAD+ in the cytosol. Enoyl-[acyl-carrier-protein] reductase (NADH) (n-C12:1) (EC 1.3.1.9), encoded by fabI.
- Cis-dodec-5-enoyl-[acyl-carrier protein] (n-C12:1) + H+ + Malonyl-[acyl-carrier protein] → 3-oxo-cis-myristol-7-eoyl-[acyl-carrier protein] + Acyl carrier protein + CO2 in the cytosol. 3-oxoacyl-[acyl-carrier-protein] synthase (n-C14:1) (EC 2.3.1.41), encoded by fabB.
- 3-oxo-cis-myristol-7-eoyl-[acyl-carrier protein] + H+ + NADPH → (R)-3-hydroxy-cis-myristol-7-eoyl-[acyl-carrier protein] + NADP+ in the cytosol. 3-oxoacyl-[acyl-carrier-protein] reductase (n-C14:1) (EC 1.1.1.100), encoded by fabG.
- (R)-3-hydroxy-cis-myristol-7-eoyl-[acyl-carrier protein] → H2O + Trans-3-cis-7-myristoleoyl-[acyl-carrier protein] in the cytosol. 3-hydroxyacyl-[acyl-carrier-protein] dehydratase (n-C14:1) (EC 4.2.1.61), encoded by fabA or fabZ.
- H+ + NADH + Trans-3-cis-7-myristoleoyl-[acyl-carrier protein] → NAD+ + Cis-tetradec-7-enoyl-[acyl-carrier protein] (n-C14:1) in the cytosol. Enoyl-[acyl-carrier-protein] reductase (NADH) (n-C14:1) (EC 1.3.1.9), encoded by fabI.
- H+ + NADPH + Trans-3-cis-7-myristoleoyl-[acyl-carrier protein] → NADP+ + Cis-tetradec-7-enoyl-[acyl-carrier protein] (n-C14:1) in the cytosol. Enoyl-[acyl-carrier-protein] reductase (NADPH) (n-C14:1) (EC 1.3.1.10), encoded by fabI.
- H+ + NADPH + Trans-3-cis-5-dodecenoyl-[acyl-carrier protein] → Cis-dodec-5-enoyl-[acyl-carrier protein] (n-C12:1) + NADP+ in the cytosol. Enoyl-[acyl-carrier-protein] reductase (NADPH) (n-C12:1) (EC 1.3.1.10), encoded by fabI.
- H+ + NADPH + Trans-Oct-2-enoyl-[acyl-carrier protein] → NADP+ + Octanoyl-ACP (n-C8:0ACP) in the cytosol. Enoyl-[acyl-carrier-protein] reductase (NADPH) (n-C8:0) (EC 2.3.1.86), encoded by fabI.
- H+ + NADPH + Trans-Hex-2-enoyl-[acyl-carrier protein] → Hexanoyl-ACP (n-C6:0ACP) + NADP+ in the cytosol. Enoyl-[acyl-carrier-protein] reductase (NADPH) (n-C6:0) (EC 2.3.1.86), encoded by fabI.
- But-2-enoyl-[acyl-carrier protein] + H+ + NADPH → Butyryl-ACP (n-C4:0ACP) + NADP+ in the cytosol. Enoyl-[acyl-carrier-protein] reductase (NADPH) (n-C4:0) (EC 2.3.1.86), encoded by fabI.
- 2 D-Alanine + ATP ⇌ ADP + D-Alanyl-D-alanine + H+ + Phosphate in the cytosol. D-alanine-D-alanine ligase (reversible) (EC 6.3.2.4), encoded by ddlA or ddlB.
- D-Alanyl-D-alanine + ATP + UDP-N-acetylmuramoyl-L-alanyl-D-gamma-glutamyl-meso-2,6-diaminopimelate → ADP + H+ + Phosphate + UDP-N-acetylmuramoyl-L-alanyl-D-glutamyl-meso-2,6-diaminopimeloyl-D-alanyl-D-alanine in the cytosol. UDP-N-acetylmuramoyl-L-alanyl-D-glutamyl-meso-2,6-diaminopimeloyl-D-alanyl-D-alanine synthetase (EC 6.3.2.10), encoded by murF.
- Undecaprenyl phosphate + UDP-N-acetylmuramoyl-L-alanyl-D-glutamyl-meso-2,6-diaminopimeloyl-D-alanyl-D-alanine → Undecaprenyl-diphospho-N-acetylmuramoyl-L-alanyl-D-glutamyl-meso-2,6-diaminopimeloyl-D-alanyl-D-alanine + UMP in the cytosol. Phospho-N-acetylmuramoyl-pentapeptide-transferase (meso-2,6-diaminopimelate) (EC 2.7.8.13), encoded by mraY.
- UDP-N-acetyl-D-glucosamine + Undecaprenyl-diphospho-N-acetylmuramoyl-L-alanyl-D-glutamyl-meso-2,6-diaminopimeloyl-D-alanyl-D-alanine → H+ + Undecaprenyl-diphospho-N-acetylmuramoyl-(N-acetylglucosamine)-L-ala-D-glu-meso-2,6-diaminopimeloyl-D-ala-D-ala + UDP in the cytosol. UDP-N-acetylglucosamine-N-acetylmuramyl-(pentapeptide)pyrophosphoryl-undecaprenol N-acetylglucosamine transferase (EC 2.4.1.227), encoded by murG.
- Ethanolamine → Acetaldehyde + Ammonium in the cytosol. Ethanolamine ammonia-lyase (EC 4.3.1.7), encoded by eutC and eutB.
- ATP [cytosol] + CoA [cytosol] + Decanoate (n-C10:0) [periplasm] + H+ [periplasm] → AMP [cytosol] + Decanoyl-CoA (n-C10:0CoA) [cytosol] + H+ [cytosol] + Diphosphate [cytosol]. Fatty-acid-CoA ligase (decanoate transport via vectoral Co-A coupling), encoded by fadD or fadK.
- Decanoyl-CoA (n-C10:0CoA) + H2O → CoA + Decanoate (n-C10:0) + H+ in the cytosol. Fatty-acid-CoA thioesterase (decanoate) (EC 3.1.2.2), encoded by tesB.
- ATP [cytosol] + CoA [cytosol] + Dodecanoate (n-C12:0) [periplasm] + H+ [periplasm] → AMP [cytosol] + Dodecanoyl-CoA (n-C12:0CoA) [cytosol] + H+ [cytosol] + Diphosphate [cytosol]. Fatty-acid-CoA ligase (dodecanoate transport via vectoral Co-A coupling), encoded by fadK or fadD.
- Dodecanoyl-CoA (n-C12:0CoA) + H2O → CoA + Dodecanoate (n-C12:0) + H+ in the cytosol. Fatty-acid-CoA thioesterase (dodecanoate) (EC 3.1.2.2), encoded by tesB.
- ATP [cytosol] + CoA [cytosol] + H+ [periplasm] + Tetradecanoate (n-C14:0) [periplasm] → AMP [cytosol] + H+ [cytosol] + Diphosphate [cytosol] + Tetradecanoyl-CoA (n-C14:0CoA) [cytosol]. Fatty-acid-CoA ligase (tetradecanoate transport via vectoral Co-A coupling), encoded by fadK or fadD.
- H2O + Tetradecanoyl-CoA (n-C14:0CoA) → CoA + H+ + Tetradecanoate (n-C14:0) in the cytosol. Fatty-acid-CoA thioesterase (tetradecanoate) (EC 3.1.2.2), encoded by tesB.
- ATP [cytosol] + CoA [cytosol] + H+ [periplasm] + Tetradecenoate (n-C14:1) [periplasm] → AMP [cytosol] + H+ [cytosol] + Diphosphate [cytosol] + Tetradecenoyl-CoA (n-C14:1CoA) [cytosol]. Fatty-acid-CoA ligase (tetradecenoate transport via vectoral Co-A coupling), encoded by fadK or fadD.
- H2O + Tetradecenoyl-CoA (n-C14:1CoA) → CoA + H+ + Tetradecenoate (n-C14:1) in the cytosol. Fatty-acid-CoA thioesterase (tetradecenoate), encoded by tesB.
- ATP [cytosol] + CoA [cytosol] + H+ [periplasm] + Hexadecanoate (n-C16:0) [periplasm] → AMP [cytosol] + H+ [cytosol] + Palmitoyl-CoA (n-C16:0CoA) [cytosol] + Diphosphate [cytosol]. Fatty-acid-CoA ligase (hexadecanoate transport via vectoral Co-A coupling), encoded by fadK or fadD.
- H2O + Palmitoyl-CoA (n-C16:0CoA) → CoA + H+ + Hexadecanoate (n-C16:0) in the cytosol. Fatty-acid-CoA thioesterase (hexadecanoate) (EC 3.1.2.2, 3.1.2.22), encoded by tesB.
- ATP [cytosol] + CoA [cytosol] + H+ [periplasm] + Hexadecenoate (n-C16:1) [periplasm] → AMP [cytosol] + H+ [cytosol] + Hexadecenoyl-CoA (n-C16:1CoA) [cytosol] + Diphosphate [cytosol]. Fatty-acid-CoA ligase (hexadecenoate transport via vectoral Co-A coupling), encoded by fadD or fadK.
- H2O + Hexadecenoyl-CoA (n-C16:1CoA) → CoA + H+ + Hexadecenoate (n-C16:1) in the cytosol. Fatty-acid-CoA thioesterase (hexadecenoate), encoded by tesB.
- ATP [cytosol] + CoA [cytosol] + H+ [periplasm] + Octadecanoate (n-C18:0) [periplasm] → AMP [cytosol] + H+ [cytosol] + Diphosphate [cytosol] + Stearoyl-CoA (n-C18:0CoA) [cytosol]. Fatty-acid-CoA ligase (octadecanoate transport via vectoral Co-A coupling), encoded by fadK or fadD.
- H2O + Stearoyl-CoA (n-C18:0CoA) → CoA + H+ + Octadecanoate (n-C18:0) in the cytosol. Fatty-acid-CoA thioesterase (octadecanoate) (EC 3.1.2.2), encoded by tesB.
- ATP [cytosol] + CoA [cytosol] + H+ [periplasm] + Octadecenoate (n-C18:1) [periplasm] → AMP [cytosol] + H+ [cytosol] + Octadecenoyl-CoA (n-C18:1CoA) [cytosol] + Diphosphate [cytosol]. Fatty-acid-CoA ligase (octadecenoate transport via vectoral Co-A coupling), encoded by fadD or fadK.
- H2O + Octadecenoyl-CoA (n-C18:1CoA) → CoA + H+ + Octadecenoate (n-C18:1) in the cytosol. Fatty-acid-CoA thioesterase (octadecenoate), encoded by tesB.
- ATP [cytosol] + CoA [cytosol] + H+ [periplasm] + Hexanoate (n-C6:0) [periplasm] → AMP [cytosol] + H+ [cytosol] + Hexanoyl-CoA (n-C6:0CoA) [cytosol] + Diphosphate [cytosol]. Fatty-acid-CoA ligase (hexanoate transport via vectoral Co-A coupling), encoded by fadD or fadK.
- H2O + Hexanoyl-CoA (n-C6:0CoA) → CoA + H+ + Hexanoate (n-C6:0) in the cytosol. Fatty-acid-CoA thioesterase (hexanoate), encoded by tesB.
- ATP [cytosol] + CoA [cytosol] + H+ [periplasm] + Octanoate (n-C8:0) [periplasm] → AMP [cytosol] + H+ [cytosol] + Octanoyl-CoA (n-C8:0CoA) [cytosol] + Diphosphate [cytosol]. Fatty-acid-CoA ligase (octanoate transport via vectoral Co-A coupling), encoded by fadD or fadK.
- H2O + Octanoyl-CoA (n-C8:0CoA) → CoA + H+ + Octanoate (n-C8:0) in the cytosol. Fatty-acid-CoA thioesterase (octanoate), encoded by tesB.
- Acetyl-CoA + D-Glucosamine 1-phosphate → N-Acetyl-D-glucosamine 1-phosphate + CoA + H+ in the cytosol. Glucosamine-1-phosphate N-acetyltransferase (EC 2.3.1.157, 2.3.1.4), encoded by glmU.
- N-Acetyl-D-glucosamine 1-phosphate + H+ + UTP → Diphosphate + UDP-N-acetyl-D-glucosamine in the cytosol. UDP-N-acetylglucosamine diphosphorylase (EC 2.7.7.23), encoded by glmU.
- UDP-N-acetyl-D-glucosamine + Undecaprenyl phosphate → UMP + Undecaprenyl diphospho N-acetyl-glucosamine in the cytosol. UDP-N-acetylglucosamine:undecaprenylphosphate N-acetylglucosamine -1-phosphate transferase, encoded by wecA.
- UDP-N-acetyl-D-mannosaminouronate + Undecaprenyl diphospho N-acetyl-glucosamine → H+ + UDP + Undecaprenyl-diphospho-N-acetylglucosamine-N-acetylmannosaminuronate in the cytosol. UDP-N-acetyl-D-mannosaminuronic acid transferase (EC 2.4.1.180), encoded by rffM.
- DTDP-4-acetamido-4,6-dideoxy-D-galactose + Undecaprenyl-diphospho-N-acetylglucosamine-N-acetylmannosaminuronate → DTDP + H+ + Undecaprenyl-diphospho N-acetylglucosamine-N-acetylmannosaminuronate-N-acetamido-4,6-dideoxy-D-galactose in the cytosol. DTDP-N-4-acetamido-4,6-dideoxy-D-galactose transferase (EC 2.4.1.325), encoded by wecF.
- UDP-N-acetyl-D-glucosamine ⇌ UDP-N-acetyl-D-mannosamine in the cytosol. UDP-N-acetylglucosamine 2-epimerase (EC 5.1.3.14), encoded by wecB.
- H2O + 2 NAD+ + UDP-N-acetyl-D-mannosamine → 3 H+ + 2 NADH + UDP-N-acetyl-D-mannosaminouronate in the cytosol. UDP-N-acetyl-D-mannosamine oxidoreductase (EC 1.1.1.336), encoded by wecC.
- Phosphoenolpyruvate + UDP-N-acetyl-D-glucosamine → Phosphate + UDP-N-acetyl-3-O-(1-carboxyvinyl)-D-glucosamine in the cytosol. UDP-N-acetylglucosamine 1-carboxyvinyltransferase (EC 2.5.1.7), encoded by murA.
- H+ + NADPH + UDP-N-acetyl-3-O-(1-carboxyvinyl)-D-glucosamine → NADP+ + UDP-N-acetylmuramate in the cytosol. UDP-N-acetylenolpyruvoylglucosamine reductase (EC 1.3.1.98), encoded by murB.
- L-Alanine + ATP + UDP-N-acetylmuramate → ADP + H+ + Phosphate + UDP-N-acetylmuramoyl-L-alanine in the cytosol. UDP-N-acetylmuramoyl-L-alanine synthetase (EC 6.3.2.8), encoded by murC.
- ATP + D-Glutamate + UDP-N-acetylmuramoyl-L-alanine → ADP + H+ + Phosphate + UDP-N-acetylmuramoyl-L-alanyl-D-glutamate in the cytosol. UDP-N-acetylmuramoyl-L-alanyl-D-glutamate synthetase (EC 6.3.2.9), encoded by murD.
- Meso-2,6-Diaminoheptanedioate + ATP + UDP-N-acetylmuramoyl-L-alanyl-D-glutamate → ADP + H+ + Phosphate + UDP-N-acetylmuramoyl-L-alanyl-D-gamma-glutamyl-meso-2,6-diaminopimelate in the cytosol. UDP-N-acetylmuramoyl-L-alanyl-D-glutamyl-meso-2,6-diaminopimelate synthetase (EC 6.3.2.13), encoded by murE.
- DTTP + D-Glucose 1-phosphate + H+ → DTDPglucose + Diphosphate in the cytosol. Glucose-1-phosphate thymidylyltransferase (EC 2.7.7.24), encoded by rfbA or rffH.
- DTDPglucose → DTDP-4-dehydro-6-deoxy-D-glucose + H2O in the cytosol. DTDPglucose 4,6-dehydratase (EC 4.2.1.46), encoded by rffG or rfbB.
- DTDP-4-dehydro-6-deoxy-D-glucose + L-Glutamate → 2-Oxoglutarate + DTDP-4-amino-4,6-dideoxy-D-galactose in the cytosol. DTDP-4-amino-4,6-dideoxy-D-glucose transaminase (EC 2.6.1.59), encoded by wecE.
- Acetyl-CoA + DTDP-4-amino-4,6-dideoxy-D-galactose → CoA + DTDP-4-acetamido-4,6-dideoxy-D-galactose + H+ in the cytosol. DTDP-4-amino-4,6-dideoxy-D-glucose acetyltransferase (EC 2.3.1.210), encoded by rffC.
- DTDP-4-dehydro-6-deoxy-D-glucose → DTDP-4-dehydro-6-deoxy-L-mannose in the cytosol. DTDP-4-dehydrorhamnose 3,5-epimerase (EC 5.1.3.13), encoded by rfbC.
- DTDP-4-dehydro-6-deoxy-L-mannose + H+ + NADPH → DTDP-L-rhamnose + NADP+ in the cytosol. DTDP-4-dehydrorhamnose reductase (EC 1.1.1.133), encoded by rfbD.
- D-Glucose 1-phosphate + H+ + UTP → Diphosphate + UDPglucose in the cytosol. UTP-glucose-1-phosphate uridylyltransferase (irreversible) (EC 2.7.7.64, 2.7.7.9), encoded by galU.
- H2O + 2 NAD+ + UDPglucose → 3 H+ + 2 NADH + UDP-D-glucuronate in the cytosol. UDPglucose 6-dehydrogenase (EC 1.1.1.22), encoded by ugd.
- D-Fructose 6-phosphate + L-Glutamine → D-Glucosamine 6-phosphate + L-Glutamate in the cytosol. Glutamine-fructose-6-phosphate transaminase (EC 2.6.1.16), encoded by glmS.
- D-Glucosamine 1-phosphate ⇌ D-Glucosamine 6-phosphate in the cytosol. Phosphoglucosamine mutase (EC 5.4.2.10), encoded by glmM.
- D-Glutamate ⇌ L-Glutamate in the cytosol. Glutamate racemase (EC 5.1.1.3), encoded by murI.
- H2O + 1D-myo-Inositol 1-phosphate → Myo-Inositol + Phosphate in the cytosol. Myo-inositol 1-phosphatase (EC 3.1.3.25), encoded by suhB.
- H2O + Undecaprenyl diphosphate → H+ + Phosphate + Undecaprenyl phosphate in the cytosol. Undecaprenyl-diphosphatase, encoded by ybjG or pgpB or bacA.
- H2O + Undecaprenyl diphosphate → H+ + Phosphate + Undecaprenyl phosphate in the periplasm. Undecaprenyl-diphosphatase (periplasm), encoded by pgpB or bacA or ybjG.
- UDPgalactose → UDP-D-galacto-1,4-furanose in the cytosol. UDPgalactopyranose mutase (EC 5.4.99.9), encoded by glf.
- GDP-4-dehydro-6-deoxy-D-mannose → GDP-4-oxo-L-fucose in the cytosol. GDP-4-dehydro-6-deoxy-D-mannose epimerase (EC 5), encoded by fcl.
- GDP-4-oxo-L-fucose + H+ + NADPH → GDP-L-fucose + NADP+ in the cytosol. GDP-4-oxo-L-fucose reductase (EC 1.1.1.271), encoded by fcl.
- GDP-D-mannose + H2O → GDP + H+ + D-Mannose in the cytosol. GDP-mannose mannosyl hydrolase, encoded by gmm.
- GDP-D-mannose + H2O → GMP + 2 H+ + D-Mannose 1-phosphate in the cytosol. GDP-mannose phyrophosphatase (EC 3.6.1.-, 3.6.1.21), encoded by nudK.
- GDP + H+ + D-Mannose 1-phosphate → GDP-D-mannose + Phosphate in the cytosol. Mannose-1-phosphate guanylyltransferase (GDP) (EC 2.7.7.22), encoded by cpsB.
- GDP-D-mannose → GDP-4-dehydro-6-deoxy-D-mannose + H2O in the cytosol. GDP-D-mannose dehydratase (EC 4.2.1.47), encoded by gmd.

Genes: fabA, fabZ, fabG, fabB, fabF, aas, acpP, wecF, wecA, rffM, ddlA, ddlB, fabI, eutC, eutB, acpH, tesB, fadD, fadK, glmU, rfbA, rffH, galU, fcl, gmm, nudK, glmS, murI, gmd, cpsB, suhB, mraY, glmM, rffC, wecE, rfbC, rfbD, rffG, rfbB, murE, wecC, wecB, murA, murG, murD, murC, murB, ybjG, pgpB, bacA, glf, ugd, murF

Subsystem: Cell Envelope Biosynthesis